Phenylalanine, tyrosine and tryptophan biosynthesis in Mycoplasma mobile 163K
Subsystem of KBase model GCF_000008365.1, a genome-scale metabolic model of Mycoplasma mobile 163K. It holds 4 reactions.
The model file names no subsystems; reactions are grouped by the subsystem or pathway that their identifiers have in BiGG, VMH, KEGG or MetaCyc, so a group may be only a fragment of its pathway.

1. Phosphoenolpyruvate:D-erythrose-4-phosphate C-(1-carboxyvinyl)transferase (phosphate hydrolysing, 2-carboxy-2-oxoethyl-forming) (rxn01332_c0), EC 2.5.1.54, 4.1.2.15
   H2O + Phosphoenolpyruvate + D-Erythrose4-phosphate => Phosphate + DAHP  (cytosol)
   KEGG R01826

2. 2-Dehydro-3-deoxy-D-arabino-heptonate 7-phosphate phosphate-lyase (cyclyzing) (rxn02212_c0), EC 4.2.3.4
   DAHP => Phosphate + 5-Dehydroquinate  (cytosol)
   KEGG R03083

3. 3-Dehydroquinate hydro-lyase (rxn02213_c0), EC 4.2.1.10
   5-Dehydroquinate => H2O + 3-Dehydroshikimate  (cytosol)
   KEGG R03084

4. 3-Dehydroshikimate hydro-lyase (rxn01188_c0), EC 4.2.1.118
   3-Dehydroshikimate => H2O + Protocatechuate  (cytosol)
   KEGG R01627